One subsystem of Path2Models BMID000000140209, a genome-scale metabolic model of Frankia sp. (strain EuI1c): 26 reactions and 155 genes.
The model assigns no subsystems; reactions are grouped by the KEGG pathway of their KEGG reaction, so a group may be only a fragment of its pathway. Arrows are two-way because the pipeline did not curate directions.

- H(+) + crotonoyl-CoA(4-) + FADH2 <=> H(+) + butanoyl-CoA + FAD in the intracellular. Butanoyl-CoA:oxygen 2-oxidoreductase (EC 1.3.3.6, 1.3.8.1, 1.3.8.7, 1.3.99.-, 1.3.99.2, 1.3.99.3), encoded by FraEuI1c_1657 or FraEuI1c_2789 or FraEuI1c_4069 or FraEuI1c_4188 or FraEuI1c_4193 or FraEuI1c_5385 or FraEuI1c_5642 or FraEuI1c_6672. KEGG R01175.
- H(+) + NADH(2-) + crotonoyl-CoA(4-) <=> butanoyl-CoA + NAD(+) in the intracellular. Butanoyl-CoA:(acceptor) 2,3-oxidoreductase (EC 1.3.1.44, 1.3.8.1, 1.3.99.2), encoded by FraEuI1c_1657 or FraEuI1c_2789 or FraEuI1c_4069 or FraEuI1c_4188 or FraEuI1c_4193 or FraEuI1c_5385 or FraEuI1c_5642 or FraEuI1c_6672 or MetaCyc_GHN6_970_MONOMER or MetaCyc_GHN6_3111_MONOMER. KEGG R01171.
- H(+) + NADH(2-) + butanoyl-CoA <=> butanal + CoA + NAD(+) in the intracellular. butanal:NAD+ oxidoreductase (CoA-acylating) (EC 1.2.1.10, 1.2.1.57), encoded by FraEuI1c_4107 or FraEuI1c_5354. KEGG R01172.
- H(+) + butanal + NADPH <=> butan-1-ol + NADP(+) in the intracellular. R03545 (EC 1.1.1.-), no gene assigned. KEGG R03545.
- H(+) + NADH(2-) + butanal <=> butan-1-ol + NAD(+) in the intracellular. R03544 (EC 1.1.1.-), no gene assigned. KEGG R03544.
- H(+) + NADH(2-) + acetoacetyl-CoA(4-) <=> (S)-3-hydroxybutanoyl-CoA(4-) + NAD(+) in the intracellular. (S)-3-Hydroxybutanoyl-CoA:NAD+ oxidoreductase (EC 1.1.1.157, 1.1.1.211, 1.1.1.35), encoded by FraEuI1c_5724 or FraEuI1c_0952 or FraEuI1c_2088. KEGG R01975.
- H2O + crotonoyl-CoA(4-) <=> (S)-3-hydroxybutanoyl-CoA(4-) in the intracellular. (S)-3-Hydroxybutanoyl-CoA hydro-lyase (EC 4.2.1.-, 4.2.1.116, 4.2.1.17, 4.2.1.55), encoded by FraEuI1c_1264 or FraEuI1c_1368 or FraEuI1c_2493 or FraEuI1c_2531 or FraEuI1c_2791 or FraEuI1c_2848 or FraEuI1c_3392 or FraEuI1c_3494 or FraEuI1c_5111 or FraEuI1c_5229 or FraEuI1c_5305 or FraEuI1c_5724 or MetaCyc_GHN6_516_MONOMER or MetaCyc_GHN6_997_MONOMER or MetaCyc_GHN6_1280_MONOMER or MetaCyc_GHN6_1283_MONOMER or MetaCyc_GHN6_1388_MONOMER or MetaCyc_GHN6_1661_MONOMER or MetaCyc_GHN6_2523_MONOMER or MetaCyc_GHN6_2541_MONOMER or MetaCyc_GHN6_2561_MONOMER or MetaCyc_GHN6_2597_MONOMER or MetaCyc_GHN6_2702_MONOMER or MetaCyc_GHN6_2708_MONOMER or MetaCyc_GHN6_2822_MONOMER or MetaCyc_GHN6_2827_MONOMER or MetaCyc_GHN6_2862_MONOMER or MetaCyc_GHN6_2867_MONOMER or MetaCyc_GHN6_2877_MONOMER or MetaCyc_GHN6_2879_MONOMER or MetaCyc_GHN6_2905_MONOMER or MetaCyc_GHN6_2911_MONOMER or MetaCyc_GHN6_2918_MONOMER or MetaCyc_GHN6_3258_MONOMER or MetaCyc_GHN6_3270_MONOMER or MetaCyc_GHN6_3272_MONOMER or MetaCyc_GHN6_3275_MONOMER or MetaCyc_GHN6_3290_MONOMER or MetaCyc_GHN6_3292_MONOMER or MetaCyc_GHN6_3304_MONOMER or MetaCyc_GHN6_3350_MONOMER or MetaCyc_GHN6_3371_MONOMER or MetaCyc_GHN6_3417_MONOMER or MetaCyc_GHN6_3425_MONOMER or MetaCyc_GHN6_3527_MONOMER or MetaCyc_GHN6_3743_MONOMER or MetaCyc_GHN6_4025_MONOMER or MetaCyc_GHN6_4153_MONOMER or MetaCyc_GHN6_4230_MONOMER or MetaCyc_GHN6_4231_MONOMER or MetaCyc_GHN6_4234_MONOMER or MetaCyc_GHN6_4237_MONOMER or MetaCyc_GHN6_4301_MONOMER or MetaCyc_GHN6_4304_MONOMER or MetaCyc_GHN6_4340_MONOMER or MetaCyc_GHN6_4342_MONOMER or MetaCyc_GHN6_4390_MONOMER or MetaCyc_GHN6_4524_MONOMER or MetaCyc_GHN6_4813_MONOMER or MetaCyc_GHN6_4872_MONOMER or MetaCyc_GHN6_5051_MONOMER or MetaCyc_GHN6_5092_MONOMER or MetaCyc_GHN6_5094_MONOMER or MetaCyc_GHN6_5100_MONOMER or MetaCyc_GHN6_5102_MONOMER or MetaCyc_GHN6_5103_MONOMER or MetaCyc_GHN6_5148_MONOMER or MetaCyc_GHN6_5268_MONOMER or MetaCyc_GHN6_5277_MONOMER or MetaCyc_GHN6_5291_MONOMER or MetaCyc_GHN6_5311_MONOMER or MetaCyc_GHN6_5316_MONOMER or MetaCyc_GHN6_5318_MONOMER or MetaCyc_GHN6_5319_MONOMER or MetaCyc_GHN6_5344_MONOMER or MetaCyc_GHN6_5371_MONOMER or MetaCyc_GHN6_5432_MONOMER or MetaCyc_GHN6_5443_MONOMER or MetaCyc_GHN6_5455_MONOMER or MetaCyc_GHN6_5576_MONOMER or MetaCyc_GHN6_5590_MONOMER or MetaCyc_GHN6_5605_MONOMER or MetaCyc_GHN6_5613_MONOMER or MetaCyc_GHN6_5676_MONOMER or MetaCyc_GHN6_5764_MONOMER or MetaCyc_GHN6_5783_MONOMER. KEGG R03026.
- (R)-3-hydroxybutanoyl-CoA(4-) <=> (S)-3-hydroxybutanoyl-CoA(4-) in the intracellular. (S)-3-Hydroxybutanoyl-CoA 3-epimerase (EC 5.1.2.3), encoded by FraEuI1c_5724. KEGG R03276.
- H(+) + acetoacetyl-CoA(4-) + NADPH <=> (S)-3-hydroxybutanoyl-CoA(4-) + NADP(+) in the intracellular. (S)-3-Hydroxybutanoyl-CoA:NADP+ oxidoreductase (EC 1.1.1.157, 1.1.1.35), encoded by FraEuI1c_0952 or FraEuI1c_2088 or FraEuI1c_5724. KEGG R01976.
- 2 H(+) + succinate(2-) + NADPH <=> 4-oxobutanoate + H2O + NADP(+) in the intracellular. Succinate-semialdehyde:NADP+ oxidoreductase (EC 1.2.1.16, 1.2.1.79), encoded by FraEuI1c_3976 or FraEuI1c_5774 or MetaCyc_GHN6_6502_MONOMER or MetaCyc_GHN6_3339_MONOMER. KEGG R00714.
- H(+) + crotonoyl-CoA(4-) + NADPH <=> butanoyl-CoA + NADP(+) in the intracellular. butanoyl-CoA:NADP+ 2,3-oxidoreductase (EC 1.3.1.86), no gene assigned. KEGG R09738.
- acetyl-CoA(4-) + butyrate <=> butanoyl-CoA + acetate in the intracellular. Butanoyl-CoA:acetate CoA-transferase (EC 2.8.3.8), no gene assigned. KEGG R01179.
- 2 H(+) + NADH(2-) + succinate(2-) <=> 4-oxobutanoate + H2O + NAD(+) in the intracellular. Succinate-semialdehyde:NAD+ oxidoreductase (EC 1.2.1.16, 1.2.1.24), encoded by FraEuI1c_3976 or FraEuI1c_5774 or MetaCyc_GHN6_4009_MONOMER. KEGG R00713.
- 4-oxobutanoate + L-glutamate <=> 4-aminobutanoate + 2-oxoglutarate in the intracellular. 4-aminobutanoate:2-oxoglutarate aminotransferase (EC 2.6.1.19), encoded by FraEuI1c_4641 or MetaCyc_GHN6_4674_MONOMER. KEGG R01648.
- H(+) + L-glutamate <=> CO(2) + 4-aminobutanoate in the intracellular. L-glutamate 1-carboxy-lyase (4-aminobutanoate-forming) (EC 4.1.1.15, 4.1.1.19), encoded by FraEuI1c_5076 or MetaCyc_GHN6_5113_MONOMER. KEGG R00261.
- 4-oxobutanoate + L-alanine zwitterion <=> 4-aminobutanoate + pyruvate in the intracellular. 4-aminobutyrate transaminase (pyruvate dependent) (EC 2.6.1.-, 2.6.1.96), encoded by FraEuI1c_4641. KEGG R10178.
- H(+) + 2 pyruvate <=> CO(2) + 2-acetyllactate in the intracellular. pyruvate:pyruvate acetaldehydetransferase (decarboxylating) (EC 2.2.1.6, 4.1.3.18), encoded by FraEuI1c_1018 or FraEuI1c_1019 or FraEuI1c_3822 or MetaCyc_GHN6_1035_MONOMER or MetaCyc_GHN6_1036_MONOMER. KEGG R00006, R00226.
- H(+) + CO(2) + reduced ferredoxin + acetyl-CoA(4-) <=> CoA + oxidized ferredoxin + pyruvate in the intracellular. pyruvate:ferredoxin 2-oxidoreductase (CoA-acetylating) (EC 1.2.7.-, 1.2.7.1), encoded by FraEuI1c_1229 or FraEuI1c_1769 or FraEuI1c_1846 or FraEuI1c_2721 or FraEuI1c_2722 or FraEuI1c_2723 or FraEuI1c_4813 or FraEuI1c_5478 or FraEuI1c_5479 or FraEuI1c_5703 or FraEuI1c_6124 or FraEuI1c_7123 or FraEuI1c_7124 or FraEuI1c_7125. KEGG R01196.
- CoA + pyruvate <=> acetyl-CoA(4-) + formate in the intracellular. Acetyl-CoA:formate C-acetyltransferase (EC 1.97.1.4, 2.3.1.54), encoded by FraEuI1c_1229 or FraEuI1c_1769 or FraEuI1c_1846 or FraEuI1c_2721 or FraEuI1c_2722 or FraEuI1c_2723 or FraEuI1c_4813 or FraEuI1c_5478 or FraEuI1c_5479 or FraEuI1c_5703 or FraEuI1c_6124 or FraEuI1c_7123 or FraEuI1c_7124 or FraEuI1c_7125. KEGG R00212.
- CoA + acetoacetyl-CoA(4-) <=> 2 acetyl-CoA(4-) in the intracellular. Acetyl-CoA:acetyl-CoA C-acetyltransferase (EC 2.3.1.16, 2.3.1.9), encoded by FraEuI1c_0069 or FraEuI1c_0959 or FraEuI1c_1252 or FraEuI1c_1370 or FraEuI1c_1893 or FraEuI1c_2516 or FraEuI1c_3337 or FraEuI1c_3944 or FraEuI1c_5255 or FraEuI1c_5434 or FraEuI1c_5456 or FraEuI1c_5641 or FraEuI1c_5725. KEGG R00238.
- acetoacetate + acetyl-CoA(4-) <=> (3S)-3-hydroxy-3-methylglutaryl-CoA(5-) in the intracellular. (S)-3-hydroxy-3-methylglutaryl-CoA acetoacetate-lyase (acetyl-CoA-forming) (EC 4.1.3.4), encoded by FraEuI1c_4427. KEGG R01360.
- H2O + crotonoyl-CoA(4-) <=> (R)-3-hydroxybutanoyl-CoA(4-) in the intracellular. (3R)-3-Hydroxybutanoyl-CoA hydro-lyase (EC 1.1.1.36, 4.2.1.55), no gene assigned. KEGG R03027.
- acetoacetate + succinyl-CoA(5-) <=> acetoacetyl-CoA(4-) + succinate(2-) in the intracellular. succinyl-CoA:acetoacetate CoA-transferase (EC 2.8.3.5), encoded by FraEuI1c_3638 or FraEuI1c_3639 or FraEuI1c_5688 or FraEuI1c_5689. KEGG R00410.
- diphosphate(3-) + acetoacetyl-CoA(4-) + AMP <=> CoA + acetoacetate + ATP in the intracellular. Acetoacetate:CoA ligase (AMP-forming) (EC 6.2.1.16), encoded by FraEuI1c_1164 or FraEuI1c_2568. KEGG R01357.
- succinate(2-) + Ubiquinone <=> Ubiquinol + fumarate(2-) in the intracellular. Succinate:ubiquinone oxidoreductase (EC 1.3.5.1), encoded by FraEuI1c_2076 or FraEuI1c_2077 or FraEuI1c_2078 or FraEuI1c_5794 or FraEuI1c_5795. KEGG R02164.
- fumarate(2-) <=> maleate(2-) in the intracellular. Maleate cis-trans-isomerase (EC 5.2.1.1), encoded by FraEuI1c_3142 or FraEuI1c_4424. KEGG R01087.

Genes: FraEuI1c_1657, FraEuI1c_2789, FraEuI1c_4069, FraEuI1c_4188, FraEuI1c_4193, FraEuI1c_5385, FraEuI1c_5642, FraEuI1c_6672, FraEuI1c_5724, FraEuI1c_0952, FraEuI1c_2088, FraEuI1c_1264, FraEuI1c_1368, FraEuI1c_2493, FraEuI1c_2531, FraEuI1c_2791, FraEuI1c_2848, FraEuI1c_3392, FraEuI1c_3494, FraEuI1c_5111, FraEuI1c_5229, FraEuI1c_5305, MetaCyc_GHN6_516_MONOMER, MetaCyc_GHN6_997_MONOMER, MetaCyc_GHN6_1280_MONOMER, MetaCyc_GHN6_1283_MONOMER, MetaCyc_GHN6_1388_MONOMER, MetaCyc_GHN6_1661_MONOMER, MetaCyc_GHN6_2523_MONOMER, MetaCyc_GHN6_2541_MONOMER, MetaCyc_GHN6_2561_MONOMER, MetaCyc_GHN6_2597_MONOMER, MetaCyc_GHN6_2702_MONOMER, MetaCyc_GHN6_2708_MONOMER, MetaCyc_GHN6_2822_MONOMER, MetaCyc_GHN6_2827_MONOMER, MetaCyc_GHN6_2862_MONOMER, MetaCyc_GHN6_2867_MONOMER, MetaCyc_GHN6_2877_MONOMER, MetaCyc_GHN6_2879_MONOMER, MetaCyc_GHN6_2905_MONOMER, MetaCyc_GHN6_2911_MONOMER, MetaCyc_GHN6_2918_MONOMER, MetaCyc_GHN6_3258_MONOMER, MetaCyc_GHN6_3270_MONOMER, MetaCyc_GHN6_3272_MONOMER, MetaCyc_GHN6_3275_MONOMER, MetaCyc_GHN6_3290_MONOMER, MetaCyc_GHN6_3292_MONOMER, MetaCyc_GHN6_3304_MONOMER, MetaCyc_GHN6_3350_MONOMER, MetaCyc_GHN6_3371_MONOMER, MetaCyc_GHN6_3417_MONOMER, MetaCyc_GHN6_3425_MONOMER, MetaCyc_GHN6_3527_MONOMER, MetaCyc_GHN6_3743_MONOMER, MetaCyc_GHN6_4025_MONOMER, MetaCyc_GHN6_4153_MONOMER, MetaCyc_GHN6_4230_MONOMER, MetaCyc_GHN6_4231_MONOMER, MetaCyc_GHN6_4234_MONOMER, MetaCyc_GHN6_4237_MONOMER, MetaCyc_GHN6_4301_MONOMER, MetaCyc_GHN6_4304_MONOMER, MetaCyc_GHN6_4340_MONOMER, MetaCyc_GHN6_4342_MONOMER, MetaCyc_GHN6_4390_MONOMER, MetaCyc_GHN6_4524_MONOMER, MetaCyc_GHN6_4813_MONOMER, MetaCyc_GHN6_4872_MONOMER, MetaCyc_GHN6_5051_MONOMER, MetaCyc_GHN6_5092_MONOMER, MetaCyc_GHN6_5094_MONOMER, MetaCyc_GHN6_5100_MONOMER, MetaCyc_GHN6_5102_MONOMER, MetaCyc_GHN6_5103_MONOMER, MetaCyc_GHN6_5148_MONOMER, MetaCyc_GHN6_5268_MONOMER, MetaCyc_GHN6_5277_MONOMER, MetaCyc_GHN6_5291_MONOMER, MetaCyc_GHN6_5311_MONOMER, MetaCyc_GHN6_5316_MONOMER, MetaCyc_GHN6_5318_MONOMER, MetaCyc_GHN6_5319_MONOMER, MetaCyc_GHN6_5344_MONOMER, MetaCyc_GHN6_5371_MONOMER, MetaCyc_GHN6_5432_MONOMER, MetaCyc_GHN6_5443_MONOMER, MetaCyc_GHN6_5455_MONOMER, MetaCyc_GHN6_5576_MONOMER, MetaCyc_GHN6_5590_MONOMER, MetaCyc_GHN6_5605_MONOMER, MetaCyc_GHN6_5613_MONOMER, MetaCyc_GHN6_5676_MONOMER, MetaCyc_GHN6_5764_MONOMER, MetaCyc_GHN6_5783_MONOMER, FraEuI1c_0069, FraEuI1c_0959, FraEuI1c_1252, FraEuI1c_1370, FraEuI1c_1893, FraEuI1c_2516, FraEuI1c_3337, FraEuI1c_3944, FraEuI1c_5255, FraEuI1c_5434, FraEuI1c_5456, FraEuI1c_5641, FraEuI1c_5725, FraEuI1c_4427, FraEuI1c_3638, FraEuI1c_3639, FraEuI1c_5688, FraEuI1c_5689, FraEuI1c_3976, FraEuI1c_5774, MetaCyc_GHN6_4009_MONOMER, MetaCyc_GHN6_6502_MONOMER, MetaCyc_GHN6_3339_MONOMER, FraEuI1c_4641, MetaCyc_GHN6_4674_MONOMER, FraEuI1c_5076, MetaCyc_GHN6_5113_MONOMER, FraEuI1c_1018, FraEuI1c_1019, FraEuI1c_3822, MetaCyc_GHN6_1035_MONOMER, MetaCyc_GHN6_1036_MONOMER, FraEuI1c_1164, FraEuI1c_2568, MetaCyc_GHN6_970_MONOMER, MetaCyc_GHN6_3111_MONOMER, FraEuI1c_4107, FraEuI1c_5354, FraEuI1c_3142, FraEuI1c_4424, FraEuI1c_1229, FraEuI1c_1769, FraEuI1c_1846, FraEuI1c_2721, FraEuI1c_2722, FraEuI1c_2723, FraEuI1c_4813, FraEuI1c_5478, FraEuI1c_5479, FraEuI1c_5703, FraEuI1c_6124, FraEuI1c_7123, FraEuI1c_7124, FraEuI1c_7125, FraEuI1c_2076, FraEuI1c_2077, FraEuI1c_2078, FraEuI1c_5794, FraEuI1c_5795

Subsystem: Butanoate metabolism